Retinol metabolism in Lactobacillus taiwanensis
Subsystem of Lactobacillus taiwanensis strain 111k (Tjmoutinho/Lactobacillus), a genome-scale metabolic model of Lactobacillus taiwanensis. It holds 4 reactions and 4 genes.
The model file names no subsystems; reactions are grouped by the subsystem or pathway that their identifiers have in BiGG, VMH, KEGG or MetaCyc, so a group may be only a fragment of its pathway.

1. Palmitoyl-CoA:retinol O-acyltransferase (rxn01701_c), EC 2.3.1.76
   Palmitoyl-CoA + Retinol <-> CoA + Retinol palmitate  (cytosol)
   Genes: 508451_._19_._peg_._1587

2. Acyl-CoA:retinol O-acyltransferase (rxn06160_c), EC 2.3.1.76
   Retinol + Acyl-CoA <-> CoA + H+ + Retinyl ester  (cytosol)
   Genes: 508451_._19_._peg_._1587

3. Retinol:NAD+ oxidoreductase (rxn01530_c), EC 1.1.1.1, 1.1.1.105
   NAD + Retinol <-> NADH + H+ + Retinal  (cytosol)
   Genes: 508451_._19_._peg_._1217 or 508451_._19_._peg_._1245 or 508451_._19_._peg_._1949

4. Palmitoyl-CoA:retinol O-acyltransferase (rxn11892_c), EC 2.3.1.76
   Palmitoyl-CoA + 11-cis-Retinol <-> CoA + 11-cis-Retinyl palmitate  (cytosol)
   Genes: 508451_._19_._peg_._1587